# Cardiolipin Biosynthesis CL(14:0/15:0/18:0/i-20:0) (SMP0199416)

Organism: Homo sapiens
Category: Metabolic

## Description
Cardiolipin (CL) is an important component of the inner mitochondrial membrane where it constitutes about 20% of the total lipid composition. It is essential for the optimal function of numerous enzymes that are involved in mitochondrial energy metabolism (Wikipedia). Cardiolipin biosynthesis occurs mainly in the mitochondria, but there also exists an alternative synthesis route for CDP-diacylglycerol that takes place in the endoplasmic reticulum. This second route may supplement this pathway. All membrane-localized enzymes are coloured dark green in the image. First, dihydroxyacetone phosphate (or glycerone phosphate) from glycolysis is used by the cytosolic enzyme glycerol-3-phosphate dehydrogenase [NAD(+)] to synthesize sn-glycerol 3-phosphate. Second, the mitochondrial outer membrane enzyme glycerol-3-phosphate acyltransferase esterifies an acyl-group to the sn-1 position of sn-glycerol 3-phosphate to form 1-acyl-sn-glycerol 3-phosphate (lysophosphatidic acid or LPA). Third, the enzyme 1-acyl-sn-glycerol-3-phosphate acyltransferase converts LPA into phosphatidic acid (PA or 1,2-diacyl-sn-glycerol 3-phosphate) by esterifying an acyl-group to the sn-2 position of the glycerol backbone. PA is then transferred to the inner mitochondrial membrane to continue cardiolipin synthesis. Fourth, magnesium-dependent phosphatidate cytidylyltransferase catalyzes the conversion of PA into CDP-diacylglycerol. Fifth, CDP-diacylglycerol--glycerol-3-phosphate 3-phosphatidyltransferase synthesizes phosphatidylglycerophosphate (PGP). Sixth, phosphatidylglycerophosphatase and protein-tyrosine phosphatase dephosphorylates PGP to form phosphatidylglycerol (PG). Last, cardiolipin synthase catalyzes the synthesis of cardiolipin by transferring a phosphatidyl group from a second CDP-diacylglycerol to PG. It requires a divalent metal cation cofactor.

## References
PMID 16678169, PMID 21173190, PMID 22409430, PMID 18238778, PMID 16460752, PMID 24549054, PMID 7772607, PMID 14702039, PMID 17974005